# Cardiolipin Biosynthesis CL(18:2(9Z,12Z)/22:5(7Z,10Z,13Z,16Z,19Z)/18:4(6Z,9Z,12Z,15Z)/16:0) (SMP0218744)

Organism: Homo sapiens
Category: Metabolite Pathway / Metabolic

## Summary
Cardiolipin (CL) is an important component of the inner mitochondrial membrane where it constitutes about 20% of the total lipid composition. It is essential for the optimal function of numerous enzymes that are involved in mitochondrial energy metabolism (Wikipedia). Cardiolipin biosynthesis occurs mainly in the mitochondria, but there also exists an alternative synthesis route for CDP-diacylglycerol that takes place in the endoplasmic reticulum. This second route may supplement this pathway. All membrane-localized enzymes are coloured dark green in the image. First, dihydroxyacetone phosphate (or glycerone phosphate) from glycolysis is used by the cytosolic enzyme glycerol-3-phosphate dehydrogenase [NAD(+)] to synthesize sn-glycerol 3-phosphate. Second, the mitochondrial outer membrane enzyme glycerol-3-phosphate acyltransferase esterifies an acyl-group to the sn-1 position of sn-glycerol 3-phosphate to form 1-acyl-sn-glycerol 3-phosphate (lysophosphatidic acid or LPA). Third, the enzyme 1-acyl-sn-glycerol-3-phosphate acyltransferase converts LPA into phosphatidic acid (PA or 1,2-diacyl-sn-glycerol 3-phosphate) by esterifying an acyl-group to the sn-2 position of the glycerol backbone. PA is then transferred to the inner mitochondrial membrane to continue cardiolipin synthesis. Fourth, magnesium-dependent phosphatidate cytidylyltransferase catalyzes the conversion of PA into CDP-diacylglycerol. Fifth, CDP-diacylglycerol--glycerol-3-phosphate 3-phosphatidyltransferase synthesizes phosphatidylglycerophosphate (PGP). Sixth, phosphatidylglycerophosphatase and protein-tyrosine phosphatase dephosphorylates PGP to form phosphatidylglycerol (PG). Last, cardiolipin synthase catalyzes the synthesis of cardiolipin by transferring a phosphatidyl group from a second CDP-diacylglycerol to PG. It requires a divalent metal cation cofactor.

## References
PMID 16678169, PMID 21173190, PMID 22409430, PMID 16460752, PMID 24549054, PMID 7772607, PMID 14702039, PMID 17974005